Arginine and proline metabolism in an organism or community that the file does not name
Subsystem of P2_E9 (Mvgnu/glyclact), a genome-scale metabolic model of an organism or community that the file does not name. It holds 42 reactions and 35 genes.
The model file names no subsystems; reactions are grouped by the subsystem or pathway that their identifiers have in BiGG, VMH, KEGG or MetaCyc, so a group may be only a fragment of its pathway.

1. Acetylornithine deacetylase, EC 3.5.1.14, 3.5.1.16
   N2-Acetyl-L-ornithine + H2O -> Acetate + Ornithine  (cytosol)
   Genes: OECLPOMC_01407

2. Ornithine carbamoyltransferase, EC 2.1.3.3
   Carbamoyl phosphate + Ornithine <-> L-Citrulline + H+ + Phosphate  (cytosol)
   Genes: OECLPOMC_01294

3. Argininosuccinate synthase, EC 6.3.4.5
   L-Aspartate + ATP + L-Citrulline -> AMP + N(omega)-(L-Arginino)succinate + H+ + Diphosphate  (cytosol)
   Genes: OECLPOMC_00095

4. Argininosuccinate lyase, EC 4.3.2.1
   N(omega)-(L-Arginino)succinate <-> L-Arginine + Fumarate  (cytosol)
   Genes: OECLPOMC_00095 or OECLPOMC_01297

5. Arginine decarboxylase, EC 4.1.1.19
   L-Arginine + H+ -> Agmatine + CO2  (cytosol)
   Genes: OECLPOMC_00063 or OECLPOMC_00888 or OECLPOMC_01333

6. Agmatinase, EC 3.5.3.11
   Agmatine + H2O -> Putrescine + Urea  (cytosol)
   Genes: OECLPOMC_00084

7. Putrescine acetyltransferase, EC 2.3.1.57
   Acetyl-CoA + Putrescine -> N Acetylputrescine + Coenzyme A + H+  (cytosol)
   Genes: OECLPOMC_01534

8. N acetylputrescine oxygen oxireductase  deaminating, EC 1.4.3.4
   N Acetylputrescine + H2O + O2 -> Hydrogen peroxide + N4 Acetylaminobutanal + Ammonium  (cytosol)
   Genes: OECLPOMC_01350

9. N4 AcetylaminobutanalNAD oxidoreductase, EC 1.2.1.3
   H2O + N4 Acetylaminobutanal + Nicotinamide adenine dinucleotide -> 4 Acetamidobutanoate + 2 H+ + Nicotinamide adenine dinucleotide - reduced  (cytosol)
   Genes: OECLPOMC_02320

10. Putrescine Transaminase, EC 2.6.1.29, 2.6.1.82
   2-Oxoglutarate + Putrescine -> 4-Aminobutanal + L-Glutamate  (cytosol)
   Genes: OECLPOMC_00232

11. Aminobutyraldehyde dehydrogenase, EC 1.2.1.-, 1.2.1.19, 1.2.1.3
   4-Aminobutanal + H2O + Nicotinamide adenine dinucleotide -> 4-Aminobutanoate + 2 H+ + Nicotinamide adenine dinucleotide - reduced  (cytosol)
   Genes: OECLPOMC_02320

12. 4-aminobutyrate transaminase, EC 2.6.1.19
   4-Aminobutanoate + 2-Oxoglutarate -> L-Glutamate + Succinic semialdehyde  (cytosol)
   Genes: OECLPOMC_01686

13. N-acetylglutamate synthase, EC 2.3.1.1
   Acetyl-CoA + L-Glutamate -> N-Acetyl-L-glutamate + Coenzyme A + H+  (cytosol)
   Genes: OECLPOMC_00621

14. Acetylglutamate kinase, EC 2.7.2.8
   N-Acetyl-L-glutamate + ATP -> N-Acetyl-L-glutamyl 5-phosphate + ADP  (cytosol)
   Genes: OECLPOMC_00114

15. N-acetyl-g-glutamyl-phosphate reductase, EC 1.2.1.38
   N-Acetyl-L-glutamate 5-semialdehyde + Nicotinamide adenine dinucleotide phosphate + Phosphate <-> N-Acetyl-L-glutamyl 5-phosphate + H+ + Nicotinamide adenine dinucleotide phosphate - reduced  (cytosol)
   Genes: OECLPOMC_00116

16. Acetylornithine transaminase, EC 2.6.1.11
   N2-Acetyl-L-ornithine + 2-Oxoglutarate <-> N-Acetyl-L-glutamate 5-semialdehyde + L-Glutamate  (cytosol)

17. Glutamate 5-kinase, EC 2.7.2.11
   ATP + L-Glutamate -> ADP + L-Glutamate 5-phosphate  (cytosol)
   Genes: OECLPOMC_02192

18. Glutamate-5-semialdehyde dehydrogenase, EC 1.2.1.41
   L-Glutamate 5-phosphate + H+ + Nicotinamide adenine dinucleotide phosphate - reduced -> L-Glutamate 5-semialdehyde + Nicotinamide adenine dinucleotide phosphate + Phosphate  (cytosol)
   Genes: OECLPOMC_02191

19. L-glutamate 5-semialdehyde dehydratase (spontaneous)
   L-Glutamate 5-semialdehyde -> 1-Pyrroline-5-carboxylate + H2O + H+  (cytosol)

20. 1-pyrroline-5-carboxylate dehydrogenase, EC 1.2.1.88, 1.5.1.12
   1-Pyrroline-5-carboxylate + 2 H2O + Nicotinamide adenine dinucleotide -> L-Glutamate + H+ + Nicotinamide adenine dinucleotide - reduced  (cytosol)
   Genes: OECLPOMC_00485 or OECLPOMC_01502

21. Pyrroline-5-carboxylate reductase, EC 1.5.1.2
   1-Pyrroline-5-carboxylate + 2 H+ + Nicotinamide adenine dinucleotide phosphate - reduced -> Nicotinamide adenine dinucleotide phosphate + L-Proline  (cytosol)
   Genes: OECLPOMC_01389

22. Proline dehydrogenase, EC 1.5.-.-, 1.5.99.8
   Flavin adenine dinucleotide oxidized + L-Proline -> 1-Pyrroline-5-carboxylate + Flavin adenine dinucleotide reduced + H+  (cytosol)
   Genes: OECLPOMC_00485 or OECLPOMC_01502

23. Glutamate 5 semialdehyde dehydrogenase, EC 1.2.1.41
   L-Glutamate 5-phosphate + H+ + Nicotinamide adenine dinucleotide - reduced -> L-Glutamate 5-semialdehyde + Nicotinamide adenine dinucleotide + Phosphate  (cytosol)
   Genes: OECLPOMC_02191

24. Succinate-semialdehyde dehydrogenase (NAD), EC 1.2.1.16, 1.2.1.24
   H2O + Nicotinamide adenine dinucleotide + Succinic semialdehyde -> 2 H+ + Nicotinamide adenine dinucleotide - reduced + Succinate  (cytosol)
   Genes: OECLPOMC_00473 or OECLPOMC_01687

25. Succinate-semialdehyde dehydrogenase (NADP), EC 1.2.1.16, 1.2.1.79
   H2O + Nicotinamide adenine dinucleotide phosphate + Succinic semialdehyde -> 2 H+ + Nicotinamide adenine dinucleotide phosphate - reduced + Succinate  (cytosol)
   Genes: OECLPOMC_00473 or OECLPOMC_00902 or OECLPOMC_01687

26. Spermidine synthase, EC 2.5.1.16
   S-Adenosylmethioninamine + Putrescine -> 5-Methylthioadenosine + H+ + Spermidine  (cytosol)

27. Methylthioadenosine nucleosidase, EC 3.2.2.16, 3.2.2.9
   5-Methylthioadenosine + H2O -> 5-Methylthio-D-ribose + Adenine  (cytosol)
   Genes: OECLPOMC_00453

28. 5-methylthioribose kinase, EC 2.7.1.100
   5-Methylthio-D-ribose + ATP -> 5-Methylthio-5-deoxy-D-ribose 1-phosphate + ADP + H+  (cytosol)
   Genes: OECLPOMC_01177

29. 5-methylthioribose-1-phosphate isomerase, EC 5.3.1.23
   5-Methylthio-5-deoxy-D-ribose 1-phosphate <-> 5-Methylthio-5-deoxy-D-ribulose 1-phosphate  (cytosol)
   Genes: OECLPOMC_00634

30. 5-Methylthio-5-deoxy-D-ribulose 1-phosphate dehydratase, EC 4.2.1.109
   5-Methylthio-5-deoxy-D-ribulose 1-phosphate -> 2,3-diketo-5-methylthio-1-phosphopentane + H2O  (cytosol)
   Genes: OECLPOMC_01175 or OECLPOMC_01176

31. L Arginine pyruvate transaminase, EC 2.6.1.84
   L-Arginine + Pyruvate <-> 2-Oxoarginine + L-Alanine  (cytosol)

32. Oxoarginine decarboxylase, EC 4.1.1.75
   2-Oxoarginine + H+ -> CO2 + 4-Guanidinobutanal  (cytosol)
   Genes: OECLPOMC_01483

33. 4 Guanidinobutanoate, EC 1.2.1.54
   4-Guanidinobutanal + H2O + Nicotinamide adenine dinucleotide -> 4 Guanidinobutanoate + 2 H+ + Nicotinamide adenine dinucleotide - reduced  (cytosol)

34. 4-Guanidinobutanoate amidinohydrolase, EC 3.5.3.7
   4 Guanidinobutanoate + H2O -> 4-Aminobutanoate + Urea  (cytosol)
   Genes: OECLPOMC_01301

35. Ornithine Decarboxylase, EC 4.1.1.17
   H+ + Ornithine -> CO2 + Putrescine  (cytosol)
   Genes: OECLPOMC_00063 or OECLPOMC_01333

36. Adenosylmethionine decarboxylase, EC 4.1.1.50
   S-Adenosyl-L-methionine + H+ -> S-Adenosylmethioninamine + CO2  (cytosol)

37. Aminopeptidase (pro-gly)
   H2O + L-Prolinylglycine -> Glycine + L-Proline  (cytosol)
   Genes: OECLPOMC_02172

38. Carbamoyl-phosphate synthase (glutamine-hydrolysing), EC 6.3.5.5
   2 ATP + L-Glutamine + H2O + Bicarbonate -> 2 ADP + Carbamoyl phosphate + L-Glutamate + 2 H+ + Phosphate  (cytosol)
   Genes: OECLPOMC_01829 and OECLPOMC_01830

39. L erythro 4 Hydroxyglutamate2 oxoglutarate aminotransferase, EC 2.6.1.23
   2-Oxoglutarate + L erythro 4 Hydroxyglutamate -> 4 Hydroxy 2 oxoglutarate + L-Glutamate  (cytosol)
   Genes: OECLPOMC_00500

40. L hydroxyproline reductase  NADP, EC 1.5.1.12, 1.5.1.2
   L 1 Pyrroline 3 hydroxy 5 carboxylate + 2 H+ + Nicotinamide adenine dinucleotide phosphate - reduced <-> Trans 4 Hydroxy L proline + Nicotinamide adenine dinucleotide phosphate  (cytosol)

41. Trans-4-Hydroxy-L-proline:NAD+ 5-oxidoreductase Arginine and proline metabolism EC:1.5.1.2, EC 1.5.1.12
   Trans 4 Hydroxy L proline + Nicotinamide adenine dinucleotide <-> L 1 Pyrroline 3 hydroxy 5 carboxylate + 2 H+ + Nicotinamide adenine dinucleotide - reduced  (cytosol)
   Genes: OECLPOMC_00485

42. L-1-pyrroline-3-hydroxy-5-carboxylate dehydrogenase, EC 1.2.1.88, 1.5.1.12
   L 1 Pyrroline 3 hydroxy 5 carboxylate + 2 H2O + Nicotinamide adenine dinucleotide -> L erythro 4 Hydroxyglutamate + H+ + Nicotinamide adenine dinucleotide - reduced  (cytosol)
   Genes: OECLPOMC_00485 or OECLPOMC_01502

Genes: OECLPOMC_01686, OECLPOMC_02320, OECLPOMC_00114, OECLPOMC_00621, OECLPOMC_01407, OECLPOMC_00084, OECLPOMC_00116, OECLPOMC_02172, OECLPOMC_01350, OECLPOMC_00063, OECLPOMC_00888, OECLPOMC_01333, OECLPOMC_00095, OECLPOMC_01297, OECLPOMC_01829, OECLPOMC_01830, OECLPOMC_00500, OECLPOMC_02191, OECLPOMC_02192, OECLPOMC_01301, OECLPOMC_00485, OECLPOMC_01175, OECLPOMC_01176, OECLPOMC_00453, OECLPOMC_00634, OECLPOMC_01177, OECLPOMC_01483, OECLPOMC_01294, OECLPOMC_01502, OECLPOMC_01389, OECLPOMC_01534, OECLPOMC_00232, OECLPOMC_00473, OECLPOMC_01687, OECLPOMC_00902